L-glutamine biosynthesis III in an organism or community that the file does not name
Subsystem of filtered-Reactions.tbl (DriesClose/Validation-PaRMMoSaHN), a genome-scale metabolic model of an organism or community that the file does not name. It holds 16 reactions and 4 genes.

- Citrate ⇌ Isocitrate in the cytosol. citrate hydroxymutase (EC 4.2.1.3, 4.2.1.4), encoded by KDHFCO_03380. KEGG R01324; MetaNetX MNXR95384.
- NADP + Isocitrate → CO2 + 2-Oxoglutarate + NADPH in the cytosol. Isocitrate:NADP+ oxidoreductase (decarboxylating) (EC 1.1.1.42), encoded by KDHFCO_03385. KEGG R00267; MetaNetX MNXR100781.
- 2 H+ + 2-Oxoglutarate + L-Glutamine + 2 Reducedferredoxin → 2 L-Glutamate + 2 Oxidizedferredoxin in the cytosol. L-Glutamate:ferredoxin oxidoreductase (transaminating) (EC 1.4.7.1), encoded by KDHFCO_06165.
- NAD + Isocitrate → CO2 + NADH + 2-Oxoglutarate in the cytosol. Isocitrate:NAD+ oxidoreductase (decarboxylating) (EC 1.1.1.87, 1.1.1.286), encoded by KDHFCO_03385 or KDHFCO_06725. KEGG R00709; MetaNetX MNXR100782.
- NADP + Isocitrate ⇌ H+ + NADPH + Oxalosuccinate in the cytosol. Isocitrate:NADP+ oxidoreductase (decarboxylating) (EC 1.1.1.42), encoded by KDHFCO_03385. KEGG R01899; MetaNetX MNXR105340.
- H+ + Oxalosuccinate → CO2 + 2-Oxoglutarate in the cytosol. oxalosuccinate carboxy-lyase (2-oxoglutarate-forming) (EC 1.1.1.42), encoded by KDHFCO_03385. KEGG R00268; MetaNetX MNXR105305.
- NADP + D-threo-Isocitric acid ⇌ H+ + NADPH + Oxalosuccinate in the cytosol. Isocitrate:NADP+ oxidoreductase (EC 1.1.1.42), encoded by KDHFCO_03385.
- NADP + D-erythro-Isocitric acid ⇌ H+ + NADPH + Oxalosuccinate in the cytosol. Isocitrate:NADP+ oxidoreductase (EC 1.1.1.42), encoded by KDHFCO_03385.
- Isocitrate ⇌ H2O + cis-Aconitate in the cytosol. isocitrate hydro-lyase (cis-aconitate-forming) (EC 4.2.1.3, 4.2.1.4), encoded by KDHFCO_03380. KEGG R01900; MetaNetX MNXR95387.
- Citrate ⇌ H2O + cis-Aconitate in the cytosol. citrate hydro-lyase (cis-aconitate-forming) (EC 4.2.1.3, 4.2.1.4), encoded by KDHFCO_03380. KEGG R01325; MetaNetX MNXR95386.
- D-threo-Isocitric acid ⇌ H2O + cis-Aconitate in the cytosol. isocitrate hydro-lyase (cis-aconitate-forming) (EC 4.2.1.3, 4.2.1.4), encoded by KDHFCO_03380.
- D-erythro-Isocitric acid ⇌ H2O + cis-Aconitate in the cytosol. isocitrate hydro-lyase (cis-aconitate-forming) (EC 4.2.1.3, 4.2.1.4), encoded by KDHFCO_03380.
- Citrate ⇌ D-threo-Isocitric acid in the cytosol. citrate hydroxymutase (EC 4.2.1.3, 4.2.1.4), encoded by KDHFCO_03380.
- NADP + D-threo-Isocitric acid → CO2 + 2-Oxoglutarate + NADPH in the cytosol. Isocitrate:NADP+ oxidoreductase (decarboxylating) (EC 1.1.1.42), encoded by KDHFCO_03385.
- Citrate ⇌ D-erythro-Isocitric acid in the cytosol. citrate hydroxymutase (EC 4.2.1.3, 4.2.1.4), encoded by KDHFCO_03380.
- NADP + D-erythro-Isocitric acid → CO2 + 2-Oxoglutarate + NADPH in the cytosol. Isocitrate:NADP+ oxidoreductase (decarboxylating) (EC 1.1.1.42), encoded by KDHFCO_03385.

Genes: KDHFCO_03385, KDHFCO_06725, KDHFCO_03380, KDHFCO_06165